iGC535_Pyruvate (cristalzucsd/Nitrosomonaseuropaea): tRNA charging
Organism: an organism or community that the file does not name
17 reactions and 20 genes.
The model file names no subsystems; reactions are grouped by the subsystem or pathway that their identifiers have in BiGG, VMH, KEGG or MetaCyc, so a group may be only a fragment of its pathway.

reaction | equation | compartment | EC | gene rule | PMID
Isoleucyl-tRNA synthetase | ATP + L-Isoleucine + TRNA(Ile) => AMP + L-Isoleucyl-tRNA(Ile) + Diphosphate | cytosol | 6.1.1.5 | ALW85_RS05955 | -
Leucyl-tRNA synthetase | ATP + L-Leucine + TRNA(Leu) => AMP + L-Leucyl-tRNA(Leu) + Diphosphate | cytosol | 6.1.1.4 | ALW85_RS05905 | -
Methionyl-tRNA synthetase | ATP + L-Methionine + TRNA(Met) => AMP + L-Methionyl-tRNA (Met) + Diphosphate | cytosol | 6.1.1.10 | ALW85_RS03280 | -
Methionyl-tRNA formyltransferase | 10-Formyltetrahydrofolate + L-Methionyl-tRNA (Met) => N-Formylmethionyl-tRNA + H+ + 5,6,7,8-Tetrahydrofolate | cytosol | 2.1.2.9 | ALW85_RS10255 or ALW85_RS11335 | -
Phenylalanyl-tRNA synthetase | ATP + L-Phenylalanine + TRNA(Phe) => AMP + L-Phenylalanyl-tRNA(Phe) + Diphosphate | cytosol | 6.1.1.20 | ALW85_RS04985 and ALW85_RS04990 | -
Seryl-tRNA synthetase | ATP + L-Serine + TRNA(Ser) => AMP + Diphosphate + L-Seryl-tRNA(Ser) | cytosol | 6.1.1.11 | ALW85_RS00935 | -
Valyl-tRNA synthetase | ATP + TRNA(Val) + L-Valine => AMP + Diphosphate + L-Valyl-tRNA(Val) | cytosol | 6.1.1.9 | ALW85_RS02345 | -
Alanyl-tRNA synthetase | L-Alanine + ATP + TRNA(Ala) => L-Alanyl-tRNA(Ala) + AMP + Diphosphate | cytosol | 6.1.1.7 | ALW85_RS10045 | -
Aspartyl-tRNA synthetase | L-Aspartate + ATP + TRNA(Asp) => AMP + L-Aspartyl-tRNA(Asp) + Diphosphate | cytosol | 6.1.1.12, 6.1.1.23 | ALW85_RS11765 | -
Cysteinyl-tRNA synthetase | ATP + L-Cysteine + TRNA(Cys) => AMP + L-Cysteinyl-tRNA(Cys) + Diphosphate | cytosol | 6.1.1.15, 6.1.1.16 | ALW85_RS00235 or ALW85_RS06860 | -
Glutaminyl-tRNA synthetase | ATP + L-Glutamine + TRNA(Gln) => AMP + L-Glutaminyl-tRNA(Gln) + Diphosphate | cytosol | 6.1.1.18 | ALW85_RS12285 or ALW85_RS12320 | -
Glycyl-tRNA synthetase | ATP + Glycine + TRNA(Gly) => AMP + Glycyl-tRNA(Gly) + Diphosphate | cytosol | 6.1.1.14 | ALW85_RS06155 and ALW85_RS06160 | -
Histidyl-tRNA synthetase | ATP + L-Histidine + TRNA(His) => AMP + L-Histidyl-tRNA(His) + Diphosphate | cytosol | 6.1.1.21 | ALW85_RS00785 | -
Lysyl-tRNA synthetase | ATP + L-Lysine + TRNA(Lys) => AMP + L-Lysine-tRNA (Lys) + Diphosphate | cytosol | 6.1.1.6 | ALW85_RS12280 | -
Prolyl-tRNA synthetase | ATP + L-Proline + TRNA(Pro) => AMP + Diphosphate + L-Prolyl-tRNA(Pro) | cytosol | 6.1.1.15 | ALW85_RS06860 | -
Seryl-tRNA synthetase (selenocystein) | ATP + L-Serine + TRNA(SeCys) => AMP + Diphosphate + L-Seryl-tRNA(Sec) | cytosol | 6.1.1.11 | ALW85_RS00935 | -
Threonyl-tRNA synthetase | ATP + L-Threonine + TRNA(Thr) => AMP + Diphosphate + L-Threonyl-tRNA(Thr) | cytosol | 6.1.1.3 | ALW85_RS05010 | -

Genes: ALW85_RS05955, ALW85_RS05905, ALW85_RS03280, ALW85_RS04985, ALW85_RS04990, ALW85_RS00935, ALW85_RS02345, ALW85_RS10045, ALW85_RS11765, ALW85_RS00235, ALW85_RS06860, ALW85_RS10255, ALW85_RS11335, ALW85_RS12285, ALW85_RS12320, ALW85_RS06155, ALW85_RS06160, ALW85_RS00785, ALW85_RS12280, ALW85_RS05010